Starch and sucrose metabolism in Mycoplasma penetrans (strain HF-2)
Subsystem of Path2Models BMID000000141275, a genome-scale metabolic model of Mycoplasma penetrans (strain HF-2). It holds 9 reactions and 11 genes.
The model assigns no subsystems; reactions are grouped by the KEGG pathway of their KEGG reaction, so a group may be only a fragment of its pathway. Arrows are two-way because the pipeline did not curate directions.

1. alpha-D-Glucose 6-phosphate ketol-isomerase, EC 5.3.1.9
   beta-D-fructofuranose 6-phosphate(2-) <-> alpha-D-glucose 6-phosphate(2-)  (intracellular)
   Genes: MYPE4690 or MetaCyc_GJBP_493_MONOMER

2. Sucrose 6-phosphate fructohydrolase, EC 3.2.1.26, 3.2.1.-
   H2O + Sucrose 6-phosphate <-> beta-D-fructofuranose + alpha-D-glucose 6-phosphate(2-)  (intracellular)
   Genes: MYPE9690

3. alpha-D-Glucose 1-phosphate 1,6-phosphomutase, EC 5.4.2.10, 5.4.2.2, 5.4.2.5, 5.4.2.6, 5.4.2.8
   alpha-D-glucose 6-phosphate(2-) <-> alpha-D-glucose 1-phosphate(2-)  (intracellular)
   Genes: MetaCyc_GJBP_109_MONOMER

4. UTP:alpha-D-glucose-1-phosphate uridylyltransferase, EC 2.7.7.9
   H(+) + diphosphate(3-) + UDP-D-glucose(2-) <-> H(+) + UTP (3-) + alpha-D-glucose 1-phosphate(2-)  (intracellular)
   Genes: MYPE160 or MetaCyc_GJBP_16_MONOMER

5. sucrose alpha-glucohydrolase, EC 3.2.1.20, 3.2.1.21, 3.2.1.22, 3.2.1.26, 3.2.1.48
   sucrose + H2O <-> beta-D-fructofuranose + alpha-D-glucose  (intracellular)
   Genes: MYPE9690

6. protein-Npi-phospho-L-histidine:sugar phosphotransferase, EC 2.7.1.69
   2 H(+) + Sucrose 6-phosphate + Protein histidine <-> sucrose + Protein N(pi)-phospho-L-histidine  (intracellular)
   Genes: MYPE9680

7. R02780, EC 2.7.1.69
   2 H(+) + alpha,alpha-trehalose 6-phosphate(2-) + Protein histidine <-> alpha,alpha-trehalose + Protein N(pi)-phospho-L-histidine  (intracellular)
   Genes: MYPE1340 or MYPE1730 or MYPE5910

8. Protein-N(pai)-phosphohistidine:sugar N(pai)-phosphotransferase, EC 2.7.1.69
   2 H(+) + maltose 6'-phosphate(2-) + Protein histidine <-> maltose + Protein N(pi)-phospho-L-histidine  (intracellular)
   Genes: MYPE1340 or MYPE1730 or MYPE5910

9. sucrose-6F-phosphate phosphohydrolase, EC 3.1.3.24
   sucrose + phosphate <-> sucrose 6(F)-phosphate(2-) + H2O  (intracellular)
   Genes: MetaCyc_GJBP_997_MONOMER